One subsystem of AGORA2 Enterococcus faecalis SF24413, a genome-scale metabolic model of Enterococcus faecalis SF24413, version 2.01: 14 reactions and 7 genes.

1. (S)-2-methylbutanoyl-CoA:enzyme N6-(dihydrolipoyl)lysine S-(2-methylbutanoyl)transferase, EC 2.3.1.168
   2-methylbutanoyl-CoA(4-) + dihydrolipoamide <-> S-(2-Methylbutanoyl)-dihydrolipoamide + CoA  (cytosol)
   Genes: UCC_RS10255

2. 3-methylbutanoyl-CoA:enzyme N6-(dihydrolipoyl)lysine, EC 2.3.1.168
   dihydrolipoamide + Isovaleryl-CoA <-> S-(2-Methylbutanoyl)-dihydrolipoamide + CoA  (cytosol)
   Genes: UCC_RS10255

3. LPAMMBT2, EC 1.2.4.4
   2-Methyl-1-hydroxybutyl-TPP + lipoamide <-> S-(2-Methylbutanoyl)-dihydrolipoamide + Thiamine diphosphate  (cytosol)
   Genes: UCC_RS10265 and UCC_RS10260

4. Branched-chain alpha-keto acid dehydrogenase, E1 component, beta subunit (EC 1.2.4.4)
   3-methyl-2-oxobutanoate + H+ + Thiamine diphosphate -> 2-Methyl-1-hydroxypropyl-TPP + CO2  (cytosol)
   Genes: UCC_RS10265 and UCC_RS10260

5. LPAMMPT, EC 1.2.4.4
   2-Methyl-1-hydroxypropyl-TPP + lipoamide <-> S-(2-Methylpropanoyl)-dihydrolipoamide + Thiamine diphosphate  (cytosol)
   Genes: UCC_RS10260 and UCC_RS10265

6. 2-methylpropanoyl-coa[c]:enzyme N6-(dihydrolipoyl)lysine, EC 2.3.1.168
   dihydrolipoamide + isobutyryl-CoA(4-) <-> S-(2-Methylpropanoyl)-dihydrolipoamide + CoA  (cytosol)
   Genes: UCC_RS10255

7. 3 methyl 2 oxopentanoate decarboxylase, EC 1.2.4.4
   3-methyl-2-oxopentanoate + H+ + Thiamine diphosphate -> 2-Methyl-1-hydroxybutyl-TPP + CO2  (cytosol)
   Genes: UCC_RS10265 and UCC_RS10260

8. 4-methyl-2-oxopentanoate decarboxylase, EC 1.2.4.4
   4-methyl-2-oxopentanoate + H+ + Thiamine diphosphate -> 3-Methyl-1-hydroxybutyl-TPP + CO2  (cytosol)
   Genes: UCC_RS10260 and UCC_RS10265

9. LPAMMBT, EC 1.2.4.4
   3-Methyl-1-hydroxybutyl-TPP + lipoamide <-> S-(3-Methylbutanoyl)-dihydrolipoamide + Thiamine diphosphate  (cytosol)
   Genes: UCC_RS10265 and UCC_RS10260

10. pyruvatethiamin diphosphate acetaldehydetransferase, EC 2.2.1.6
   H+ + Pyruvate + Thiamine diphosphate -> CO2 + Hydroxy ethyl Thiamin diphosphate  (cytosol)
   Genes: UCC_RS08450 or (UCC_RS09150 and UCC_RS09145)

11. Lipoamide synthase, EC 1.2.4.1
   S-Acetyldihydrolipoamide + Thiamine diphosphate -> Hydroxy ethyl Thiamin diphosphate + lipoamide  (cytosol)
   Genes: UCC_RS09145 and UCC_RS09150

12. Isoleucine Transaminase, EC 2.6.1.42
   2-Oxoglutarate + L-isoleucine <-> 3-methyl-2-oxopentanoate + L-glutamate  (cytosol)
   Genes: 1158619.3.1737_18.peg

13. Leucine Transaminase, EC 2.6.1.42, 2.6.1.6, 2.6.1.67
   2-Oxoglutarate + L-leucine <-> 4-methyl-2-oxopentanoate + L-glutamate  (cytosol)
   Genes: 1158619.3.1737_18.peg

14. Valine Transaminase, EC 2.6.1.42, 2.6.1.6
   2-Oxoglutarate + L-valine <-> 3-methyl-2-oxobutanoate + L-glutamate  (cytosol)
   Genes: 1158619.3.1737_18.peg

Genes: UCC_RS10255, UCC_RS10265, UCC_RS10260, UCC_RS08450, UCC_RS09150, UCC_RS09145, 1158619.3.1737_18.peg

Subsystem: Valine, leucine, and isoleucine metabolism